29391.22 (emmamglass/PATHGENN): Phenylalanine metabolism
Organism: Gemella morbillorum
9 reactions and 17 genes.
The model file names no subsystems; reactions are grouped by the subsystem or pathway that their identifiers have in BiGG, VMH, KEGG or MetaCyc, so a group may be only a fragment of its pathway.
The model names genes by KEGG entries, such as bce:BC4378. These are probably homologs, not this organism's own genes.

1. Caffeoyl-CoA O-methyltransferase, EC 2.1.1.104
   S-Adenosyl-L-methionine + Caffeoyl-CoA ⇌ S-Adenosyl-homocysteine + Feruloyl-CoA + H+  (cytosol)
   Genes: bce:BC4378

2. 2-phenylacetamide amidohydrolase, EC 3.5.1.4
   2-Phenylacetamide + H2O + H+ ⇌ PACT + NH3  (cytosol)
   Genes: lagg:B0E33_10030 or vei:Veis_0353 or gmo:NCTC11323_00329 or fbt:D770_25305

3. Phenylacetate-Coa Ligase, EC 6.2.1.30
   ATP + CoA + PACT → Phenylacetyl-CoA + PPi + AMP + 2 H+  (cytosol)
   Genes: dalk:DSCA_28400 or dov:DSCO28_35770 or dba:Dbac_1405 or dwd:DSCW_47150

4. Phenylacetyl-Coa:Oxygen Oxidoreductase (1,2-Epoxidizing), EC 1.14.13.149
   NADPH + O2 + H+ + Phenylacetyl-CoA → 2-(1,2-Epoxy-1,2-dihydrophenyl)acetyl-CoA + H2O + NADP  (cytosol)
   Genes: pof:GS400_12190

5. N-Benzoylglycine amidohydrolase, EC 3.5.1.32
   Hippurate + H2O ⇌ Glycine + Benzoate  (cytosol)
   Genes: ngg:RG540_CH38170 or rhr:CKA34_20960

6. 2-oxopent-4-enoate hydratase, EC 4.2.1.80
   Oxopent-4-enoate + H2O ⇌ 4-Hydroxy-2-oxovalerate  (cytosol)
   Genes: ebw:BWG_0239

7. Phenylalanine Transaminase, EC 2.6.1.1, 2.6.1.5, 2.6.1.57
   Phenylpyruvate + L-Glutamate ⇌ L-Phenylalanine + 2-Oxoglutarate  (cytosol)
   Genes: mdv:C5Q96_00430 or gmo:NCTC11323_00845

8. 2,3-Dehydroadipyl-Coa Hydratase, EC 4.2.1.17
   (3S)-3-Hydroxyadipyl-CoA ⇌ 5-Carboxy-2-pentenoyl-CoA + H2O  (cytosol)
   Genes: dex:HWD60_13890

9. Acetaldehyde Dehydrogenase (Acetylating), EC 1.2.1.10
   NAD + CoA + Acetaldehyde ⇌ NADH + Acetyl-CoA + H+  (cytosol)
   Genes: gmo:NCTC11323_01229